Pathway: Biosynthesis of secondary metabolites - Glaesserella sp. 15-184 (part 2 of 2)
KEGG pathway gle01110
Organism: Glaesserella sp. 15-184 (Prokaryotes > Bacteria > other Gammaproteobacteria > Glaesserella)
The steps and any description are KEGG's general ones. This genome's genes are matched to them by orthology.
Only part of this genome's gene assignments is listed here.

## Further reactions
- trans,trans-Farnesyl diphosphate <=> di-trans,poly-cis-Undecaprenyl diphosphate. trans,trans-Farnesyl diphosphate + 8 Isopentenyl diphosphate <=> di-trans,poly-cis-Undecaprenyl diphosphate + 8 Diphosphate (R06447, EC 2.5.1.31). Catalysed by undecaprenyl diphosphate synthase: CJD39_01655.
- trans,trans-Farnesyl diphosphate <=> all-trans-Octaprenyl diphosphate. trans,trans-Farnesyl diphosphate + 5 Isopentenyl diphosphate <=> all-trans-Octaprenyl diphosphate + 5 Diphosphate (R09248, EC 2.5.1.90). Catalysed by octaprenyl-diphosphate synthase: CJD39_07900.
- Acyl-carrier protein + Malonyl-CoA <=> Malonyl-[acyl-carrier protein]. Malonyl-CoA + Acyl-carrier protein <=> CoA + Malonyl-[acyl-carrier protein] (R01626, EC 2.3.1.39). Catalysed by [acyl-carrier-protein] S-malonyltransferase: fabD (CJD39_07885).
- Acetyl-CoA <=> Malonyl-CoA. ATP + Acetyl-CoA + HCO3- <=> ADP + Orthophosphate + Malonyl-CoA (R00742, EC 6.4.1.2). Catalysed by acetyl-CoA carboxylase, biotin carboxylase subunit: accC (CJD39_10440); acetyl-CoA carboxylase carboxyl transferase subunit alpha: CJD39_08610; acetyl-CoA carboxylase carboxyl transferase subunit beta: CJD39_03400; acetyl-CoA carboxylase biotin carboxyl carrier protein: accB (CJD39_10445).
- Propanoyl-CoA + Acetyl-CoA <=> 2-Methylacetoacetyl-CoA. Propanoyl-CoA + Acetyl-CoA <=> CoA + 2-Methylacetoacetyl-CoA (R00927, EC 2.3.1.16). Catalysed by acetyl-CoA acyltransferase: CJD39_04685.
- Malonyl-CoA <=> Dodecanoyl-[acyl-carrier protein]. Malonyl-CoA + Acetyl-CoA <=> Dodecanoyl-[acyl-carrier protein] (R11671). Catalysed by 3-oxoacyl-[acyl-carrier protein] reductase: fabG (CJD39_07880), CJD39_08030; enoyl-[acyl-carrier protein] reductase I: CJD39_04140; [acyl-carrier-protein] S-malonyltransferase: fabD.
- L-Aspartate <=> Oxaloacetate. L-Aspartate + 2-Oxoglutarate <=> Oxaloacetate + L-Glutamate (R00355, EC 2.6.1.1). Catalysed by aspartate aminotransferase: CJD39_03395.
- Oxaloacetate <=> Phosphoenolpyruvate. ATP + Oxaloacetate <=> ADP + Phosphoenolpyruvate + CO2 (R00341, EC 4.1.1.49). Catalysed by phosphoenolpyruvate carboxykinase (ATP): pckA (CJD39_02450).
- Pyruvate <=> Phosphoenolpyruvate. ATP + Pyruvate <=> ADP + Phosphoenolpyruvate (R00200, EC 2.7.1.40). Catalysed by pyruvate kinase: pyk (CJD39_04940).
- Pyruvate <=> Acetyl-CoA. Pyruvate + CoA + NAD+ <=> Acetyl-CoA + CO2 + NADH + H+ (R00209, EC 1.2.1.104). Catalysed by pyruvate dehydrogenase E1 component: aceE (CJD39_03380); dihydrolipoyl dehydrogenase: lpdA; pyruvate dehydrogenase E2 component (dihydrolipoyllysine-residue acetyltransferase): aceF (CJD39_03385).
- 4-Coumarate <=> 4-Hydroxystyrene. 4-Coumarate <=> 4-Hydroxystyrene + CO2 (R02952, EC 4.1.1.102). Catalysed by flavin prenyltransferase: CJD39_04280.
- L-Tyrosine <=> 3-(4-Hydroxyphenyl)pyruvate. L-Tyrosine + 2-Oxoglutarate <=> 3-(4-Hydroxyphenyl)pyruvate + L-Glutamate (R00734, EC 2.6.1.1, 2.6.1.9). Catalysed by aspartate aminotransferase: CJD39_03395; histidinol-phosphate aminotransferase: CJD39_04000.
- Dimethylallyl diphosphate <=> tRNA containing 6-isopentenyladenosine. Dimethylallyl diphosphate + tRNA adenine <=> Diphosphate + tRNA containing 6-isopentenyladenosine (R01122, EC 2.5.1.75). Catalysed by tRNA dimethylallyltransferase: CJD39_09840.
- Dimethylallyl diphosphate <=> 1-Hydroxy-2-methyl-2-butenyl 4-diphosphate. Dimethylallyl diphosphate + 2 Oxidized ferredoxin + H2O <=> 1-Hydroxy-2-methyl-2-butenyl 4-diphosphate + 2 Reduced ferredoxin + 2 H+ (R08210, EC 1.17.7.4). Catalysed by 4-hydroxy-3-methylbut-2-en-1-yl diphosphate reductase: CJD39_08565.
- Menaquinone <=> Menaquinol. Menaquinone + H+ + NADH <=> Menaquinol + NAD+ (R02964, EC 1.6.5.2). Catalysed by NAD(P)H dehydrogenase (quinone): CJD39_08260.
- Phylloquinol <=> Phylloquinone. Phylloquinone + NADH + H+ <=> Phylloquinol + NAD+ (R03816, EC 1.6.5.2). Catalysed by NAD(P)H dehydrogenase (quinone): CJD39_08260.
- L-Valine <=> 3-Methyl-2-oxobutanoic acid. L-Valine + Pyruvate <=> 3-Methyl-2-oxobutanoic acid + L-Alanine (R01215, EC 2.6.1.66). Catalysed by alanine-synthesizing transaminase: CJD39_00550.
- 2-Oxoglutarate <=> Succinyl-CoA. 2-Oxoglutarate + CoA + NAD+ <=> Succinyl-CoA + CO2 + NADH + H+ (R08549, EC 1.2.1.105). Catalysed by 2-oxoglutarate dehydrogenase E1 component: sucA (CJD39_02670); dihydrolipoyl dehydrogenase: lpdA; 2-oxoglutarate dehydrogenase E2 component (dihydrolipoamide succinyltransferase): CJD39_02665.
- L-Glutamate <=> L-Glutamyl 5-phosphate. ATP + L-Glutamate <=> ADP + L-Glutamyl 5-phosphate (R00239, EC 2.7.2.11). Catalysed by glutamate 5-kinase: CJD39_02340.
- L-Glutamate <=> N-Acetyl-L-glutamate. Acetyl-CoA + L-Glutamate <=> CoA + N-Acetyl-L-glutamate (R00259, EC 2.3.1.1). Catalysed by glutamate N-acetyltransferase / amino-acid N-acetyltransferase: CJD39_03245.
- N-Acetyl-L-glutamate <=> N-Acetyl-L-glutamate 5-phosphate. ATP + N-Acetyl-L-glutamate <=> ADP + N-Acetyl-L-glutamate 5-phosphate (R02649, EC 2.7.2.8). Catalysed by acetylglutamate kinase: argB (CJD39_03240).
- L-Glutamate + L-Aspartate 4-semialdehyde <=> 2-Oxoglutarate + L-2,4-Diaminobutanoate (R06977, EC 2.6.1.76). Catalysed by diaminobutyrate-2-oxoglutarate transaminase: CJD39_10370.
- Links L-2,4-Diaminobutanoate and 1,3-Diaminopropane. L-2,4-Diaminobutanoate <=> 1,3-Diaminopropane + CO2 (R07650, EC 4.1.1.86). Catalysed by L-2,4-diaminobutyrate decarboxylase: CJD39_10375.
- Uroporphyrinogen I <=> Coproporphyrinogen I. Uroporphyrinogen I <=> Coproporphyrinogen I + 4 CO2 (R04972, EC 4.1.1.37). Catalysed by uroporphyrinogen decarboxylase: CJD39_06490.
- Heme <=> Biliverdin-IX-delta. Heme + 3 Reduced acceptor + 3 Oxygen <=> Biliverdin-IX-delta + CO + Fe2+ + 3 Acceptor + 3 H2O (R11816, EC 1.14.99.58). Catalysed by heme oxygenase (biliverdin-IX-beta and delta-forming): hutZ (CJD39_09815).
- 3-Phospho-D-glycerate <=> 3-Phospho-D-glyceroyl phosphate. ATP + 3-Phospho-D-glycerate <=> ADP + 3-Phospho-D-glyceroyl phosphate (R01512, EC 2.7.2.3). Catalysed by phosphoglycerate kinase: pgk (CJD39_05885).
- 3-Phospho-D-glycerate <=> 3-Phosphonooxypyruvate. 3-Phospho-D-glycerate + NAD+ <=> 3-Phosphonooxypyruvate + NADH + H+ (R01513, EC 1.1.1.95). Catalysed by D-3-phosphoglycerate dehydrogenase / 2-oxoglutarate reductase: CJD39_11175.
- L-Serine <=> Pyruvate. L-Serine <=> Pyruvate + Ammonia (R00220, EC 4.3.1.17, 4.3.1.19). Catalysed by L-serine dehydratase: CJD39_02230; threonine dehydratase: ilvA (CJD39_11190).
- L-Serine <=> O-Phospho-L-serine. O-Phospho-L-serine + H2O <=> L-Serine + Orthophosphate (R00582, EC 3.1.3.3). Catalysed by phosphoserine phosphatase: serB (CJD39_11410).
- O-Phospho-L-serine <=> 3-Phosphonooxypyruvate. O-Phospho-L-serine + 2-Oxoglutarate <=> 3-Phosphonooxypyruvate + L-Glutamate (R04173, EC 2.6.1.52). Catalysed by phosphoserine aminotransferase: CJD39_04005.
- L-Cystathionine <=> L-Homocysteine. L-Cystathionine + H2O <=> L-Homocysteine + Ammonia + Pyruvate (R01286, EC 4.4.1.13). Catalysed by cysteine-S-conjugate beta-lyase: CJD39_05375; cysteine-S-conjugate beta-lyase: CJD39_10045.
- L-Homocysteine <=> L-Methionine. 5-Methyltetrahydrofolate + L-Homocysteine <=> Tetrahydrofolate + L-Methionine (R00946, EC 2.1.1.13). Catalysed by 5-methyltetrahydrofolate--homocysteine methyltransferase: CJD39_04795.
- 2-(2'-Methylthio)ethylmalic acid <=> 3-(2'-Methylthio)ethylmalic acid (R08620, EC 4.2.1.170). Catalysed by 3-isopropylmalate/(R)-2-methylmalate dehydratase large subunit: leuC.
- 2-Oxo-5-methylthiopentanoic acid <=> Homomethionine. 2-Oxo-5-methylthiopentanoic acid + L-Amino acid <=> Homomethionine + 2-Oxo acid (R08622, EC 2.6.1.-). Catalysed by branched-chain amino acid aminotransferase: CJD39_04975.
- L-Homocysteine <=> L-Methionine. 5-Methyltetrahydropteroyltri-L-glutamate + L-Homocysteine <=> Tetrahydropteroyltri-L-glutamate + L-Methionine (R04405, EC 2.1.1.14). Catalysed by 5-methyltetrahydropteroyltriglutamate--homocysteine methyltransferase: CJD39_00465.
- 2-Phospho-D-glycerate <=> Phosphoenolpyruvate. 2-Phospho-D-glycerate <=> Phosphoenolpyruvate + H2O (R00658, EC 4.2.1.11). Catalysed by enolase 1/2/3: eno (CJD39_06285).
- 2-Phospho-D-glycerate <=> 3-Phospho-D-glycerate (R01518, EC 5.4.2.11). Catalysed by 2,3-bisphosphoglycerate-dependent phosphoglycerate mutase: CJD39_02110.
- Ammonia <=> L-Glutamine. L-Glutamine + H2O <=> L-Glutamate + Ammonia (R00256, EC 6.3.5.5). Catalysed by carbamoyl-phosphate synthase large subunit: carB; carbamoyl-phosphate synthase small subunit: CJD39_11010.
- L-Proline <=> (S)-1-Pyrroline-5-carboxylate. L-Proline + NAD+ <=> (S)-1-Pyrroline-5-carboxylate + NADH + H+ (R01248, EC 1.5.1.2). Catalysed by pyrroline-5-carboxylate reductase: CJD39_05285.
- L-Proline <=> (S)-1-Pyrroline-5-carboxylate. L-Proline + NADP+ <=> (S)-1-Pyrroline-5-carboxylate + NADPH + H+ (R01251, EC 1.5.1.2). Catalysed by pyrroline-5-carboxylate reductase: CJD39_05285.
- L-Proline <=> (S)-1-Pyrroline-5-carboxylate. L-Proline + Quinone <=> (S)-1-Pyrroline-5-carboxylate + Hydroquinone (R01253, EC 1.5.5.2). Catalysed by RHH-type transcriptional regulator, proline utilization regulon repressor / proline dehydrogenase / delta 1-pyrroline-5-carboxylate dehydrogenase: CJD39_10835.
- ATP + Glycerol <=> ADP + sn-Glycerol 3-phosphate (R00847, EC 2.7.1.30). Catalysed by glycerol kinase: glpK (CJD39_08755).
- CDP-diacylglycerol <=> Phosphatidylserine. CDP-diacylglycerol + L-Serine <=> CMP + Phosphatidylserine (R01800, EC 2.7.8.8). Catalysed by CDP-diacylglycerol---serine O-phosphatidyltransferase: pssA (CJD39_11105).
- Phosphatidylserine <=> Phosphatidylethanolamine. Phosphatidylserine <=> Phosphatidylethanolamine + CO2 (R02055, EC 4.1.1.65). Catalysed by phosphatidylserine decarboxylase: psd (CJD39_08660).
- Phosphatidate <=> CDP-diacylglycerol. CTP + Phosphatidate <=> Diphosphate + CDP-diacylglycerol (R01799, EC 2.7.7.41). Catalysed by phosphatidate cytidylyltransferase: CJD39_01660.
- Phosphatidate <=> 1-Acyl-sn-glycerol 3-phosphate. Phosphatidate + CoA <=> 1-Acyl-sn-glycerol 3-phosphate + Acyl-CoA (R02241, EC 2.3.1.51). Catalysed by 1-acyl-sn-glycerol-3-phosphate acyltransferase: CJD39_08620.
- 1,2-Diacyl-sn-glycerol <=> Phosphatidate. ATP + 1,2-Diacyl-sn-glycerol <=> ADP + Phosphatidate (R02240, EC 2.7.1.107). Catalysed by diacylglycerol kinase (ATP): CJD39_02400.
- ADP <=> ATP. ATP + NDP <=> ADP + Nucleoside triphosphate (R00331, EC 2.7.4.6). Catalysed by nucleoside-diphosphate kinase: CJD39_06685.
- L-Glutamate 5-semialdehyde <=> L-Glutamyl 5-phosphate. L-Glutamate 5-semialdehyde + Orthophosphate + NADP+ <=> L-Glutamyl 5-phosphate + NADPH + H+ (R03313, EC 1.2.1.41). Catalysed by glutamate-5-semialdehyde dehydrogenase: proA (CJD39_10155).
- N-Acetyl-L-glutamate 5-semialdehyde <=> N-Acetyl-L-glutamate 5-phosphate. N-Acetyl-L-glutamate 5-semialdehyde + Orthophosphate + NADP+ <=> N-Acetyl-L-glutamate 5-phosphate + NADPH + H+ (R03443, EC 1.2.1.38). Catalysed by N-acetyl-gamma-glutamyl-phosphate reductase: argC (CJD39_03250).
- sn-Glycerol 3-phosphate <=> Glycerone phosphate. sn-Glycerol 3-phosphate + NAD+ <=> Glycerone phosphate + NADH + H+ (R00842, EC 1.1.1.94). Catalysed by glycerol-3-phosphate dehydrogenase (NAD(P)+): CJD39_07755.
- sn-Glycerol 3-phosphate <=> Glycerone phosphate. sn-Glycerol 3-phosphate + NADP+ <=> Glycerone phosphate + NADPH + H+ (R00844, EC 1.1.1.94). Catalysed by glycerol-3-phosphate dehydrogenase (NAD(P)+): CJD39_07755.
- sn-Glycerol 3-phosphate <=> Glycerone phosphate. sn-Glycerol 3-phosphate + FAD <=> Glycerone phosphate + FADH2 (R00848, EC 1.1.5.3). Catalysed by glycerol-3-phosphate dehydrogenase: CJD39_08780; glycerol-3-phosphate dehydrogenase subunit B: CJD39_08785; glycerol-3-phosphate dehydrogenase subunit C: glpC (CJD39_08790).
- sn-Glycerol 3-phosphate <=> 1-Acyl-sn-glycerol 3-phosphate. sn-Glycerol 3-phosphate + Acyl-CoA <=> 1-Acyl-sn-glycerol 3-phosphate + CoA (R00851, EC 2.3.1.15). Catalysed by glycerol-3-phosphate O-acyltransferase: CJD39_00530.
- sn-Glycerol 3-phosphate <=> 1-Acyl-sn-glycerol 3-phosphate. Acyl phosphate + sn-Glycerol 3-phosphate <=> 1-Acyl-sn-glycerol 3-phosphate + Orthophosphate (R12241, EC 2.3.1.275). Catalysed by acyl phosphate:glycerol-3-phosphate acyltransferase: CJD39_10685.
- D-Ribulose 5-phosphate <=> D-Xylulose 5-phosphate (R01529, EC 5.1.3.1). Catalysed by ribulose-phosphate 3-epimerase: CJD39_08325.
- 2-Polyprenyl-6-methoxy-1,4-benzoquinone <=> 2-Polyprenyl-3-methyl-6-methoxy-1,4-benzoquinone. 2-Polyprenyl-6-methoxy-1,4-benzoquinone + S-Adenosyl-L-methionine <=> 2-Polyprenyl-3-methyl-6-methoxy-1,4-benzoquinone + S-Adenosyl-L-homocysteine (R08774). Catalysed by demethylmenaquinone methyltransferase / 2-methoxy-6-polyprenyl-1,4-benzoquinol methylase: CJD39_10570.
- 2-Polyprenyl-3-methyl-6-methoxy-1,4-benzoquinone <=> 2-Polyprenyl-3-methyl-5-hydroxy-6-methoxy-1,4-benzoquinone. 2-Polyprenyl-3-methyl-6-methoxy-1,4-benzoquinone + Reduced acceptor + Oxygen <=> 2-Polyprenyl-3-methyl-5-hydroxy-6-methoxy-1,4-benzoquinone + Acceptor + H2O (R08775, EC 1.14.13.-). Catalysed by 3-demethoxyubiquinol 3-hydroxylase: ubiF.
- D-Fructose 6-phosphate <=> D-Fructose 1,6-bisphosphate. ATP + D-Fructose 6-phosphate <=> ADP + D-Fructose 1,6-bisphosphate (R00756, EC 2.7.1.11). Catalysed by 6-phosphofructokinase 1: pfkA (CJD39_06345).
- D-Fructose 1,6-bisphosphate <=> Glycerone phosphate + D-Glyceraldehyde 3-phosphate (R01068, EC 4.1.2.13). Catalysed by fructose-bisphosphate aldolase, class II: CJD39_05880.
- D-Glyceraldehyde 3-phosphate <=> Glycerone phosphate (R01015, EC 5.3.1.1). Catalysed by triosephosphate isomerase (TIM): CJD39_09665.
- D-Glyceraldehyde 3-phosphate <=> 3-Phospho-D-glyceroyl phosphate. D-Glyceraldehyde 3-phosphate + Orthophosphate + NAD+ <=> 3-Phospho-D-glyceroyl phosphate + NADH + H+ (R01061, EC 1.2.1.12). Catalysed by glyceraldehyde 3-phosphate dehydrogenase (phosphorylating): CJD39_02090.
- D-Glyceraldehyde 3-phosphate + D-Fructose 6-phosphate <=> D-Erythrose 4-phosphate + D-Xylulose 5-phosphate. D-Fructose 6-phosphate + D-Glyceraldehyde 3-phosphate <=> D-Erythrose 4-phosphate + D-Xylulose 5-phosphate (R01067, EC 2.2.1.1). Catalysed by transketolase: tkt (CJD39_01625).
- D-Glyceraldehyde 3-phosphate + Sedoheptulose 7-phosphate <=> D-Xylulose 5-phosphate + D-Ribose 5-phosphate. Sedoheptulose 7-phosphate + D-Glyceraldehyde 3-phosphate <=> D-Ribose 5-phosphate + D-Xylulose 5-phosphate (R01641, EC 2.2.1.1). Catalysed by transketolase: tkt.
- D-Ribose 5-phosphate <=> 5-Phospho-alpha-D-ribose 1-diphosphate. ATP + D-Ribose 5-phosphate <=> AMP + 5-Phospho-alpha-D-ribose 1-diphosphate (R01049, EC 2.7.6.1). Catalysed by ribose-phosphate pyrophosphokinase: CJD39_02375.
- D-Ribose 5-phosphate <=> D-Ribulose 5-phosphate (R01056, EC 5.3.1.6). Catalysed by ribose 5-phosphate isomerase A: CJD39_11180; ribose 5-phosphate isomerase B: CJD39_05840.
- D-Glyceraldehyde 3-phosphate + Sedoheptulose 7-phosphate <=> D-Erythrose 4-phosphate + D-Fructose 6-phosphate. Sedoheptulose 7-phosphate + D-Glyceraldehyde 3-phosphate <=> D-Erythrose 4-phosphate + D-Fructose 6-phosphate (R08575, EC 2.2.1.2). Catalysed by transaldolase: tal (CJD39_07605).
- D-Fructose 6-phosphate <=> D-Fructose 1,6-bisphosphate. D-Fructose 1,6-bisphosphate + H2O <=> D-Fructose 6-phosphate + Orthophosphate (R00762, EC 3.1.3.11). Catalysed by fructose-1,6-bisphosphatase II: glpX (CJD39_03290); fructose-1,6-bisphosphatase I: CJD39_10865.
- 2-Oxoadipate <=> Glutaryl-CoA. 2-Oxoadipate + CoA + NAD+ <=> Glutaryl-CoA + CO2 + NADH + H+ (R01933, EC 1.2.1.-). Catalysed by dihydrolipoyl dehydrogenase: lpdA; 2-oxoglutarate dehydrogenase E2 component (dihydrolipoamide succinyltransferase): CJD39_02665.
- Indole <=> L-Tryptophan. L-Serine + Indole <=> L-Tryptophan + H2O (R00674, EC 4.2.1.20). Catalysed by tryptophan synthase alpha chain: CJD39_05410; tryptophan synthase beta chain: trpB.
- Prephenate <=> 3-(4-Hydroxyphenyl)pyruvate. Prephenate + NAD+ <=> 3-(4-Hydroxyphenyl)pyruvate + CO2 + NADH + H+ (R01728, EC 1.3.1.12). Catalysed by chorismate mutase / prephenate dehydrogenase: CJD39_04635.
- (S)-Malate <=> Fumarate. (S)-Malate <=> Fumarate + H2O (R01082, EC 4.2.1.2). Catalysed by fumarate hydratase, class II: fumC (CJD39_09430).
- alpha-D-Glucose 6-phosphate <=> beta-D-Glucose 6-phosphate (R02739, EC 5.1.3.15, 5.3.1.9). Catalysed by glucose-6-phosphate 1-epimerase: CJD39_06495; glucose-6-phosphate isomerase: CJD39_06980.
- beta-D-Glucose 6-phosphate <=> D-Glucono-1,5-lactone 6-phosphate. beta-D-Glucose 6-phosphate + NADP+ <=> D-Glucono-1,5-lactone 6-phosphate + NADPH + H+ (R02736, EC 1.1.1.363, 1.1.1.49). Catalysed by glucose-6-phosphate 1-dehydrogenase: CJD39_07140.
- D-Glucono-1,5-lactone 6-phosphate <=> 6-Phospho-D-gluconate. D-Glucono-1,5-lactone 6-phosphate + H2O <=> 6-Phospho-D-gluconate (R02035, EC 3.1.1.31). Catalysed by 6-phosphogluconolactonase: pgl (CJD39_07135).
- 6-Phospho-D-gluconate <=> D-Ribulose 5-phosphate. 6-Phospho-D-gluconate + NADP+ <=> D-Ribulose 5-phosphate + CO2 + NADPH + H+ (R01528, EC 1.1.1.44). Catalysed by 6-phosphogluconate dehydrogenase: CJD39_07120.
- 6-Phospho-D-gluconate <=> D-Ribulose 5-phosphate. 6-Phospho-D-gluconate + NAD+ <=> D-Ribulose 5-phosphate + CO2 + NADH + H+ (R10221, EC 1.1.1.343). Catalysed by 6-phosphogluconate dehydrogenase: CJD39_07120.
- beta-D-Glucose 6-phosphate <=> D-Glucono-1,5-lactone 6-phosphate. beta-D-Glucose 6-phosphate + NAD+ <=> D-Glucono-1,5-lactone 6-phosphate + NADH + H+ (R10907, EC 1.1.1.363). Catalysed by glucose-6-phosphate 1-dehydrogenase: CJD39_07140.
- alpha-D-Glucose 6-phosphate <=> beta-D-Fructose 6-phosphate (R02740, EC 5.3.1.9). Catalysed by glucose-6-phosphate isomerase: CJD39_06980.
- alpha-D-Glucose 6-phosphate <=> D-Fructose 6-phosphate (R13199, EC 5.3.1.9). Catalysed by glucose-6-phosphate isomerase: CJD39_06980.
- D-Glucose 6-phosphate <=> D-Fructose 6-phosphate (R00771, EC 5.3.1.9). Catalysed by glucose-6-phosphate isomerase: CJD39_06980.
- 1D-myo-Inositol 3-phosphate <=> myo-Inositol. 1D-myo-Inositol 3-phosphate + H2O <=> myo-Inositol + Orthophosphate (R01187, EC 3.1.3.25). Catalysed by myo-inositol-1(or 4)-monophosphatase: CJD39_04860.
- Starch <=> D-Glucose 1-phosphate. Starch + Orthophosphate <=> Amylose + D-Glucose 1-phosphate (R02111, EC 2.4.1.1). Catalysed by glycogen phosphorylase: CJD39_02030, CJD39_07115; 4-alpha-glucanotransferase: CJD39_07325.
- Starch <=> Maltose + Dextrin. Starch <=> Dextrin + Maltose (R02112, EC 3.2.1.1). Catalysed by alpha-amylase: CJD39_07290.
- Maltodextrin <=> Maltose. Maltodextrin + H2O <=> Maltose (R11262, EC 3.2.1.1). Catalysed by alpha-amylase: CJD39_07290.
- L-Homoserine <=> O-Succinyl-L-homoserine. Succinyl-CoA + L-Homoserine <=> CoA + O-Succinyl-L-homoserine (R01777, EC 2.3.1.46). Catalysed by homoserine O-acetyltransferase/O-succinyltransferase: CJD39_04760.
- O-Succinyl-L-homoserine <=> Succinate + L-Cystathionine. O-Succinyl-L-homoserine + L-Cysteine <=> L-Cystathionine + Succinate (R03260, EC 2.5.1.48). Catalysed by cystathionine gamma-synthase: CJD39_02650.
- Succinate <=> Succinyl-CoA. ATP + Succinate + CoA <=> ADP + Orthophosphate + Succinyl-CoA (R00405, EC 6.2.1.5). Catalysed by succinyl-CoA synthetase alpha subunit: CJD39_02655; succinyl-CoA synthetase beta subunit: CJD39_02660.
- Succinate <=> Fumarate. Quinone + Succinate <=> Hydroquinone + Fumarate (R02164, EC 1.3.5.1). Catalysed by succinate dehydrogenase flavoprotein subunit: CJD39_07785; succinate dehydrogenase iron-sulfur subunit: CJD39_07780; succinate dehydrogenase subunit C: CJD39_07775; succinate dehydrogenase subunit D: CJD39_07770.
- L-Threonine <=> 2-Oxobutanoate. L-Threonine <=> 2-Oxobutanoate + Ammonia (R00996, EC 4.3.1.19). Catalysed by threonine dehydratase: ilvA.
- Fe-coproporphyrin III <=> Coproporphyrin III. Fe-coproporphyrin III + 2 H+ <=> Coproporphyrin III + Fe2+ (R11329, EC 4.99.1.9). Catalysed by protoporphyrin/coproporphyrin ferrochelatase: CJD39_10430.
- Aminofructose 6-phosphate <=> Iminoerythrose 4-phosphate. Aminofructose 6-phosphate + D-Ribose 5-phosphate <=> Iminoerythrose 4-phosphate + Sedoheptulose 7-phosphate (R06590, EC 2.2.1.1). Catalysed by transketolase: tkt.
- AMP <=> ADP. ATP + AMP <=> 2 ADP (R00127, EC 2.7.4.3). Catalysed by adenylate kinase: CJD39_06240.
- IMP <=> 1-(5'-Phosphoribosyl)-5-formamido-4-imidazolecarboxamide. IMP + H2O <=> 1-(5'-Phosphoribosyl)-5-formamido-4-imidazolecarboxamide (R01127, EC 3.5.4.10). Catalysed by phosphoribosylaminoimidazolecarboxamide formyltransferase / IMP cyclohydrolase: purH (CJD39_04195).
- IMP <=> Xanthosine 5'-phosphate. IMP + NAD+ + H2O <=> Xanthosine 5'-phosphate + NADH + H+ (R01130, EC 1.1.1.205). Catalysed by IMP dehydrogenase: CJD39_03210.
- Xanthosine 5'-phosphate <=> Xanthine. Xanthosine 5'-phosphate + Diphosphate <=> Xanthine + 5-Phospho-alpha-D-ribose 1-diphosphate (R02142, EC 2.4.2.22, 2.4.2.8). Catalysed by hypoxanthine phosphoribosyltransferase: hpt (CJD39_02040); xanthine phosphoribosyltransferase: CJD39_01100.
- Xanthosine 5'-phosphate <=> Xanthosine. Xanthosine 5'-phosphate + H2O <=> Xanthosine + Orthophosphate (R02719, EC 3.1.3.5). Catalysed by 5'/3'-nucleotidase: CJD39_09655; 5'-nucleotidase / UDP-sugar diphosphatase: ushA (CJD39_02395).
- Xanthosine <=> Xanthine. Xanthosine + Orthophosphate <=> Xanthine + alpha-D-Ribose 1-phosphate (R02297, EC 2.4.2.1). Catalysed by purine-nucleoside phosphorylase: deoD (CJD39_07655).
- L-Asparagine <=> L-Aspartate. ATP + L-Aspartate + Ammonia <=> AMP + Diphosphate + L-Asparagine (R00483, EC 6.3.1.1). Catalysed by aspartate--ammonia ligase: CJD39_09865.
- L-Asparagine <=> L-Aspartate. L-Asparagine + H2O <=> L-Aspartate + Ammonia (R00485, EC 3.5.1.1). Catalysed by L-asparaginase: CJD39_03370, CJD39_07810.
- N-Acetylornithine <=> L-Ornithine. N-Acetylornithine + H2O <=> Acetate + L-Ornithine (R00669, EC 3.5.1.16). Catalysed by acetylornithine deacetylase: CJD39_02070.
- Ethanol <=> Acetaldehyde. Ethanol + NAD+ <=> Acetaldehyde + NADH + H+ (R00754, EC 1.1.1.1). Catalysed by acetaldehyde dehydrogenase / alcohol dehydrogenase: CJD39_10380.
- 5-Phosphoribosylamine <=> 5-Phospho-alpha-D-ribose 1-diphosphate. 5-Phosphoribosylamine + Diphosphate + L-Glutamate <=> L-Glutamine + 5-Phospho-alpha-D-ribose 1-diphosphate + H2O (R01072, EC 2.4.2.14). Catalysed by amidophosphoribosyltransferase: CJD39_04690.
- L-Leucine <=> 4-Methyl-2-oxopentanoate. L-Leucine + 2-Oxoglutarate <=> 4-Methyl-2-oxopentanoate + L-Glutamate (R01090, EC 2.6.1.42). Catalysed by branched-chain amino acid aminotransferase: CJD39_04975.
- alpha-D-Glucose <=> beta-D-Glucose (R01602, EC 5.1.3.3). Catalysed by aldose 1-epimerase: CJD39_00430.
- (S)-3-Hydroxybutanoyl-CoA <=> Acetoacetyl-CoA. (S)-3-Hydroxybutanoyl-CoA + NAD+ <=> Acetoacetyl-CoA + NADH + H+ (R01975, EC 1.1.1.35). Catalysed by 3-hydroxyacyl-CoA dehydrogenase / enoyl-CoA hydratase / 3-hydroxybutyryl-CoA epimerase: CJD39_04680.
- N-Acetylornithine <=> N-Acetyl-L-glutamate 5-semialdehyde. N-Acetylornithine + 2-Oxoglutarate <=> N-Acetyl-L-glutamate 5-semialdehyde + L-Glutamate (R02283, EC 2.6.1.11). Catalysed by acetylornithine/N-succinyldiaminopimelate aminotransferase: CJD39_03235.
- (S)-3-Hydroxybutanoyl-CoA <=> Crotonoyl-CoA. (S)-3-Hydroxybutanoyl-CoA <=> Crotonoyl-CoA + H2O (R03026, EC 4.2.1.17). Catalysed by 3-hydroxyacyl-CoA dehydrogenase / enoyl-CoA hydratase / 3-hydroxybutyryl-CoA epimerase: CJD39_04680.
- 5-Phosphoribosylamine <=> 5'-Phosphoribosylglycinamide. ATP + 5-Phosphoribosylamine + Glycine <=> ADP + Orthophosphate + 5'-Phosphoribosylglycinamide (R04144, EC 6.3.4.13). Catalysed by phosphoribosylamine---glycine ligase: CJD39_06180.
- 5'-Phosphoribosylglycinamide <=> 5'-Phosphoribosyl-N-formylglycinamide. 10-Formyltetrahydrofolate + 5'-Phosphoribosylglycinamide <=> Tetrahydrofolate + 5'-Phosphoribosyl-N-formylglycinamide (R04325, EC 2.1.2.2). Catalysed by phosphoribosylglycinamide formyltransferase 1: CJD39_05635.
- 5'-Phosphoribosyl-N-formylglycinamide <=> 2-(Formamido)-N1-(5'-phosphoribosyl)acetamidine. ATP + 5'-Phosphoribosyl-N-formylglycinamide + L-Glutamine + H2O <=> ADP + Orthophosphate + 2-(Formamido)-N1-(5'-phosphoribosyl)acetamidine + L-Glutamate (R04463, EC 6.3.5.3). Catalysed by phosphoribosylformylglycinamidine synthase: CJD39_07840.
- 2-(Formamido)-N1-(5'-phosphoribosyl)acetamidine <=> Aminoimidazole ribotide. ATP + 2-(Formamido)-N1-(5'-phosphoribosyl)acetamidine <=> ADP + Orthophosphate + Aminoimidazole ribotide (R04208, EC 6.3.3.1). Catalysed by phosphoribosylformylglycinamidine cyclo-ligase: CJD39_05630.
- Aminoimidazole ribotide <=> 5-Carboxyamino-1-(5-phospho-D-ribosyl)imidazole. ATP + Aminoimidazole ribotide + HCO3- <=> ADP + Orthophosphate + 5-Carboxyamino-1-(5-phospho-D-ribosyl)imidazole (R07404, EC 6.3.4.18). Catalysed by 5-(carboxyamino)imidazole ribonucleotide synthase: CJD39_03365.
- 5-Carboxyamino-1-(5-phospho-D-ribosyl)imidazole <=> 1-(5-Phospho-D-ribosyl)-5-amino-4-imidazolecarboxylate (R07405, EC 5.4.99.18). Catalysed by 5-(carboxyamino)imidazole ribonucleotide mutase: purE (CJD39_03375).
- 1-(5-Phospho-D-ribosyl)-5-amino-4-imidazolecarboxylate <=> 1-(5'-Phosphoribosyl)-5-amino-4-(N-succinocarboxamide)-imidazole. ATP + 1-(5-Phospho-D-ribosyl)-5-amino-4-imidazolecarboxylate + L-Aspartate <=> ADP + Orthophosphate + 1-(5'-Phosphoribosyl)-5-amino-4-(N-succinocarboxamide)-imidazole (R04591, EC 6.3.2.6). Catalysed by phosphoribosylaminoimidazole-succinocarboxamide synthase: CJD39_00095.
- 1-(5'-Phosphoribosyl)-5-amino-4-(N-succinocarboxamide)-imidazole <=> 1-(5'-Phosphoribosyl)-5-amino-4-imidazolecarboxamide. 1-(5'-Phosphoribosyl)-5-amino-4-(N-succinocarboxamide)-imidazole <=> Fumarate + 1-(5'-Phosphoribosyl)-5-amino-4-imidazolecarboxamide (R04559, EC 4.3.2.2). Catalysed by adenylosuccinate lyase: CJD39_04615.
- 1-(5'-Phosphoribosyl)-5-amino-4-imidazolecarboxamide <=> 1-(5'-Phosphoribosyl)-5-formamido-4-imidazolecarboxamide. 10-Formyltetrahydrofolate + 1-(5'-Phosphoribosyl)-5-amino-4-imidazolecarboxamide <=> Tetrahydrofolate + 1-(5'-Phosphoribosyl)-5-formamido-4-imidazolecarboxamide (R04560, EC 2.1.2.3). Catalysed by phosphoribosylaminoimidazolecarboxamide formyltransferase / IMP cyclohydrolase: purH.
- 5'-Phosphoribosylglycinamide <=> 5'-Phosphoribosyl-N-formylglycinamide. Formate + ATP + 5'-Phosphoribosylglycinamide <=> ADP + Orthophosphate + 5'-Phosphoribosyl-N-formylglycinamide (R06974, EC 6.3.1.21). Catalysed by phosphoribosylglycinamide formyltransferase 2: purT (CJD39_01400).
- (2S,3S)-3-Hydroxy-2-methylbutanoyl-CoA <=> 2-Methylacetoacetyl-CoA. (2S,3S)-3-Hydroxy-2-methylbutanoyl-CoA + NAD+ <=> 2-Methylacetoacetyl-CoA + NADH + H+ (R04203, EC 1.1.1.35). Catalysed by 3-hydroxyacyl-CoA dehydrogenase / enoyl-CoA hydratase / 3-hydroxybutyryl-CoA epimerase: CJD39_04680.
- (2S,3S)-3-Hydroxy-2-methylbutanoyl-CoA <=> 2-Methylbut-2-enoyl-CoA. (2S,3S)-3-Hydroxy-2-methylbutanoyl-CoA <=> 2-Methylbut-2-enoyl-CoA + H2O (R04204, EC 4.2.1.17). Catalysed by 3-hydroxyacyl-CoA dehydrogenase / enoyl-CoA hydratase / 3-hydroxybutyryl-CoA epimerase: CJD39_04680.
- 2-Octaprenyl-6-methoxy-1,4-benzoquinone <=> 2-Octaprenyl-3-methyl-6-methoxy-1,4-benzoquinone. 2-Octaprenyl-6-methoxy-1,4-benzoquinone + S-Adenosyl-L-methionine <=> 2-Octaprenyl-3-methyl-6-methoxy-1,4-benzoquinone + S-Adenosyl-L-homocysteine (R04990). Catalysed by demethylmenaquinone methyltransferase / 2-methoxy-6-polyprenyl-1,4-benzoquinol methylase: CJD39_10570.
- 2-Octaprenyl-3-methyl-5-hydroxy-6-methoxy-1,4-benzoquinone <=> Ubiquinone-8. 2-Octaprenyl-3-methyl-5-hydroxy-6-methoxy-1,4-benzoquinone + S-Adenosyl-L-methionine <=> Ubiquinone-8 + S-Adenosyl-L-homocysteine (R05614, EC 2.1.1.64). Catalysed by 2-polyprenyl-6-hydroxyphenyl methylase / 3-demethylubiquinone-9 3-methyltransferase: CJD39_02205.
- UDP-glucose <=> D-Glucose 1-phosphate. UTP + D-Glucose 1-phosphate <=> Diphosphate + UDP-glucose (R00289, EC 2.7.7.9). Catalysed by UTP--glucose-1-phosphate uridylyltransferase: galU (CJD39_03540).
- D-Fructose <=> D-Fructose 6-phosphate. ATP + D-Fructose <=> ADP + D-Fructose 6-phosphate (R00760, EC 2.7.1.4). Catalysed by fructokinase: CJD39_11375.
- Sucrose <=> D-Fructose. Sucrose + H2O <=> D-Fructose + D-Glucose (R00801, EC 3.2.1.26). Catalysed by beta-fructofuranosidase: CJD39_11380.
- Enzyme N6-(dihydrolipoyl)lysine + NAD+ <=> Enzyme N6-(lipoyl)lysine + NADH + H+ (R07618, EC 1.8.1.4). Catalysed by dihydrolipoyl dehydrogenase: lpdA.

## Other genes on the map
- CJD39_05700: thiosulfate sulfurtransferase GlpE [K02439; EC 2.8.1.1]
- CJD39_07940: phosphate acyltransferase [K03621; EC 2.3.1.274]

## Modules complete in this genome
- Valine/isoleucine biosynthesis, pyruvate => valine / 2-oxobutanoate => isoleucine (M00019)
- Cysteine biosynthesis, serine => cysteine (M00021)
- Shikimate pathway, phosphoenolpyruvate + erythrose-4P => chorismate (M00022)
- Tryptophan biosynthesis, chorismate => tryptophan (M00023)
- Menaquinone biosynthesis, chorismate (+ polyprenyl-PP) => menaquinol (M00116)
- Ubiquinone biosynthesis, prokaryotes, chorismate (+ polyprenyl-PP) => ubiquinol (M00117)
- Threonine biosynthesis, aspartate => homoserine => threonine (M00018)
- Heme biosynthesis, plants and bacteria, glutamate => heme (M00121)
- Leucine biosynthesis, 2-oxoisovalerate => 2-oxoisocaproate (M00432)
- dTDP-L-Rha biosynthesis, Glc-1P => dTDP-L-Rha (M00793)

## Related pathways
- Glycolysis / Gluconeogenesis; Citrate cycle (TCA cycle); Pentose phosphate pathway; Ascorbate and aldarate metabolism; Ubiquinone and other terpenoid-quinone biosynthesis; Arginine biosynthesis; Purine metabolism; Alanine, aspartate and glutamate metabolism; Glycine, serine and threonine metabolism; Monobactam biosynthesis; Cysteine and methionine metabolism; Valine, leucine and isoleucine degradation; Valine, leucine and isoleucine biosynthesis; Lysine biosynthesis; Carbapenem biosynthesis; Tryptophan metabolism; Phenylalanine, tyrosine and tryptophan biosynthesis; Novobiocin biosynthesis; Phenazine biosynthesis; Cyanoamino acid metabolism; Starch and sucrose metabolism; Streptomycin biosynthesis; Polyketide sugar unit biosynthesis; Acarbose and validamycin biosynthesis; Glycerophospholipid metabolism; alpha-Linolenic acid metabolism; Glyoxylate and dicarboxylate metabolism; Butanoate metabolism; Riboflavin metabolism; Pantothenate and CoA biosynthesis; Porphyrin metabolism; Terpenoid backbone biosynthesis; Biosynthesis of various plant secondary metabolites
